Arginine and proline metabolism in Corynebacterium imitans
Subsystem of KBase model GCF_000739455.1, a genome-scale metabolic model of Corynebacterium imitans. It holds 19 reactions and 14 genes.
The model file names no subsystems; reactions are grouped by the subsystem or pathway that their identifiers have in BiGG, VMH, KEGG or MetaCyc, so a group may be only a fragment of its pathway.

reaction | equation | compartment | EC | gene rule | PMID
N2-Acetyl-L-ornithine:2-oxoglutarate aminotransferase | 2-Oxoglutarate + N-Acetylornithine ⇌ L-Glutamate + 2-Acetamido-5-oxopentanoate | cytosol | 2.6.1.11 | CIMIT_RS05805 | -
ATP:L-glutamate 5-phosphotransferase | ATP + L-Glutamate ⇌ ADP + L-Glutamyl 5-phosphate | cytosol | 2.7.2.11 | CIMIT_RS09075 | -
L-glutamate-5-semialdehyde:NADP+ 5-oxidoreductase (phosphorylating) | NADPH + H+ + L-Glutamyl 5-phosphate → NADP + Phosphate + L-Glutamate5-semialdehyde | cytosol | 1.2.1.41 | CIMIT_RS09065 | -
L-glutamate 5-semialdehyde dehydratase (spontaneous) | L-Glutamate5-semialdehyde → H2O + H+ + 1-Pyrroline-5-carboxylate | cytosol | - | - | -
Proline dehydrogenase | FAD + L-Proline ⇌ FADH2 + 1-Pyrroline-5-carboxylate | cytosol | 1.5.99.8 | CIMIT_RS07100 | -
L-Proline:NADP+ 5-oxidoreductase | NADP + L-Proline ⇌ NADPH + 2 H+ + 1-Pyrroline-5-carboxylate | cytosol | 1.5.1.2 | CIMIT_RS01275 | -
L-Proline:NAD+ 5-oxidoreductase | NAD + L-Proline ⇌ NADH + 2 H+ + 1-Pyrroline-5-carboxylate | cytosol | 1.5.1.2 | CIMIT_RS01275 | -
L-Glutamate 5-semialdehyde:NAD+ oxidoreductase | H2O + NAD + L-Glutamate5-semialdehyde → NADH + L-Glutamate + 2 H+ | cytosol | 1.2.1.88, 1.5.1.12 | CIMIT_RS07100 | -
Acetyl-CoA:L-glutamate N-acetyltransferase | Acetyl-CoA + L-Glutamate → CoA + H+ + N-Acetyl-L-glutamate | cytosol | 2.3.1.1 | CIMIT_RS05795 | -
N2-Acetyl-L-ornithine:L-glutamate N-acetyltransferase | L-Glutamate + N-Acetylornithine ⇌ Ornithine + N-Acetyl-L-glutamate | cytosol | 2.3.1.35 | CIMIT_RS05795 | -
L-ornithine ammonia-lyase (cyclizing; L-proline-forming) | Ornithine → NH3 + L-Proline | cytosol | 4.3.1.12 | CIMIT_RS08560 | -
Carbamoyl-phosphate:L-ornithine carbamoyltransferase | Ornithine + Carbamoylphosphate → Phosphate + H+ + Citrulline | cytosol | 2.1.3.3 | CIMIT_RS05810 | -
L-ornithine carboxy-lyase (putrescine-forming) | Ornithine + H+ → CO2 + Putrescine | cytosol | 4.1.1.17 | - | -
ATP:N-acetyl-L-glutamate 5-phosphotransferase | ATP + N-Acetyl-L-glutamate ⇌ ADP + n-acetylglutamyl-phosphate | cytosol | 2.7.2.8 | CIMIT_RS05800 | -
N-acetyl-L-glutamate-5-semialdehyde:NADP+ 5-oxidoreductase (phosphrylating) | NADPH + H+ + n-acetylglutamyl-phosphate → NADP + Phosphate + 2-Acetamido-5-oxopentanoate | cytosol | 1.2.1.38 | CIMIT_RS05790 | -
4-Guanidinobutanamide amidohydrolase | H2O + 4-Guanidinobutanamide → NH3 + 4-Guanidinobutanoate | cytosol | 3.5.1.4 | CIMIT_RS10430 | -
trans-4-Hydroxy-L-proline:(acceptor) oxidoreductase | FAD + trans-4-Hydroxy-L-proline ⇌ FADH2 + 3-Hydroxy-L-1-pyrroline-5-carboxylate | cytosol | 1.5.-.- | CIMIT_RS07100 | -
4-Aminobutyraldehyde:NAD+ oxidoreductase | H2O + NADP + 4-Aminobutanal → NADPH + 2 H+ + GABA | cytosol | 1.2.1.3 | CIMIT_RS07375 and CIMIT_RS10470 and CIMIT_RS08475 | -
4-aminobutanal:NAD+ 1-oxidoreductase | H2O + NAD + 4-Aminobutanal → NADH + 2 H+ + GABA | cytosol | 1.2.1.-, 1.2.1.19, 1.2.1.3 | CIMIT_RS07375 and CIMIT_RS10470 and CIMIT_RS08475 | -

Genes: CIMIT_RS09075, CIMIT_RS05795, CIMIT_RS08560, CIMIT_RS07100, CIMIT_RS05805, CIMIT_RS10430, CIMIT_RS05800, CIMIT_RS01275, CIMIT_RS07375, CIMIT_RS10470, CIMIT_RS08475, CIMIT_RS09065, CIMIT_RS05790, CIMIT_RS05810